Transport, periplasmatic in Escherichia coli MS 116 1 (part 3 of 5)
Subsystem of AGORA2 Escherichia coli MS 116 1, a genome-scale metabolic model of Escherichia coli MS 116 1, version 2.01. It holds 1153 reactions.

453. Glucuronate transport in via proton symport Dihydroxyvoriconazole Glucuronide, periplasmatic
   Dihydroxyvoriconazole Glucuronide [periplasm] + H+ [periplasm] => Dihydroxyvoriconazole Glucuronide [cytosol] + H+ [cytosol]

454. beta-glucuronidase reaction product export Dihydroxyvoriconazole, periplasmatic
   Dihydroxyvoriconazole [cytosol] => Dihydroxyvoriconazole [periplasm]

455. Dihydroxyvoriconazole diffusion extracellular to periplasm
   Dihydroxyvoriconazole [extracellular space] <=> Dihydroxyvoriconazole [periplasm]

456. 2-deoxy-D-ribose diffusion extracellular to periplasm
   2-deoxy-D-ribose [extracellular space] <=> 2-deoxy-D-ribose [periplasm]

457. Deoxyribose transport via ABC system, periplasmatic
   ATP [cytosol] + 2-deoxy-D-ribose [periplasm] + H2O [cytosol] => ADP [cytosol] + 2-deoxy-D-ribose [cytosol] + H+ [cytosol] + phosphate [cytosol]

458. Deoxyuridine diffusion extracellular to periplasm
   Deoxyuridine [extracellular space] <=> Deoxyuridine [periplasm]

459. deoxyuridine transport in via proton symport, periplasmatic
   Deoxyuridine [periplasm] + H+ [periplasm] => Deoxyuridine [cytosol] + H+ [cytosol]

460. Dextrorphan O-Glucuronide diffusion extracellular to periplasm
   Dextrorphan O-Glucuronide [extracellular space] <=> Dextrorphan O-Glucuronide [periplasm]

461. Glucuronate transport in via proton symport Dextrorphan O-Glucuronide, periplasmatic
   Dextrorphan O-Glucuronide [periplasm] + H+ [periplasm] => Dextrorphan O-Glucuronide [cytosol] + H+ [cytosol]

462. beta-glucuronidase reaction product export Dextrorphan, periplasmatic
   Dextrorphan [cytosol] => Dextrorphan [periplasm]

463. Dextrorphan diffusion extracellular to periplasm
   Dextrorphan [extracellular space] <=> Dextrorphan [periplasm]

464. Efavirenz Glucuronide diffusion extracellular to periplasm
   Efavirenz Glucuronide [extracellular space] <=> Efavirenz Glucuronide [periplasm]

465. Glucuronate transport in via proton symport Efavirenz Glucuronide, periplasmatic
   Efavirenz Glucuronide [periplasm] + H+ [periplasm] => Efavirenz Glucuronide [cytosol] + H+ [cytosol]

466. beta-glucuronidase reaction product export Efavirenz, periplasmatic
   Efavirenz [cytosol] => Efavirenz [periplasm]

467. Efavirenz diffusion extracellular to periplasm
   Efavirenz [extracellular space] <=> Efavirenz [periplasm]

468. Eltrombopag Glucuronide (M2) diffusion extracellular to periplasm
   Eltrombopag Glucuronide (M2) [extracellular space] <=> Eltrombopag Glucuronide (M2) [periplasm]

469. Glucuronate transport in via proton symport Eltrombopag Glucuronide (M2), periplasmatic
   Eltrombopag Glucuronide (M2) [periplasm] + H+ [periplasm] => Eltrombopag Glucuronide (M2) [cytosol] + H+ [cytosol]

470. Eltrombopag M3 (Glucuronide Conjugate) diffusion extracellular to periplasm
   Eltrombopag M3 (Glucuronide Conjugate) [extracellular space] <=> Eltrombopag M3 (Glucuronide Conjugate) [periplasm]

471. Glucuronate transport in via proton symport Eltrombopag M3 (Glucuronide Conjugate), periplasmatic
   Eltrombopag M3 (Glucuronide Conjugate) [periplasm] + H+ [periplasm] => Eltrombopag M3 (Glucuronide Conjugate) [cytosol] + H+ [cytosol]

472. Eltrombopag M4 (Glucuronide Conjugate) diffusion extracellular to periplasm
   Eltrombopag M4 (Glucuronide Conjugate) [extracellular space] <=> Eltrombopag M4 (Glucuronide Conjugate) [periplasm]

473. Glucuronate transport in via proton symport Eltrombopag M4 (Glucuronide Conjugate), periplasmatic
   Eltrombopag M4 (Glucuronide Conjugate) [periplasm] + H+ [periplasm] => Eltrombopag M4 (Glucuronide Conjugate) [cytosol] + H+ [cytosol]

474. beta-glucuronidase reaction product export Eltrombopag, periplasmatic
   Eltrombopag [cytosol] => Eltrombopag [periplasm]

475. Eltrombopag diffusion extracellular to periplasm
   Eltrombopag [extracellular space] <=> Eltrombopag [periplasm]

476. 17beta-estradiol 3-glucosiduronic acid diffusion extracellular to periplasm
   17beta-estradiol 3-glucosiduronic acid [extracellular space] <=> 17beta-estradiol 3-glucosiduronic acid [periplasm]

477. Glucuronate transport in via proton symport estradiol-17-glucuronide, periplasmatic
   17beta-estradiol 3-glucosiduronic acid [periplasm] + H+ [periplasm] => 17beta-estradiol 3-glucosiduronic acid [cytosol] + H+ [cytosol]

478. beta-glucuronidase reaction product export estradiol, periplasmatic
   Estradiol c [cytosol] => Estradiol c [periplasm]

479. estradiol diffusion extracellular to periplasm
   Estradiol c [extracellular space] <=> Estradiol c [periplasm]

480. 16-Glucuronide-estriol diffusion extracellular to periplasm
   16-Glucuronide-estriol [extracellular space] <=> 16-Glucuronide-estriol [periplasm]

481. Glucuronate transport in via proton symport estriol-16-glucuronide, periplasmatic
   16-Glucuronide-estriol [periplasm] + H+ [periplasm] => 16-Glucuronide-estriol [cytosol] + H+ [cytosol]

482. beta-glucuronidase reaction product export estriol, periplasmatic
   Estriol c [cytosol] => Estriol c [periplasm]

483. estriol diffusion extracellular to periplasm
   Estriol c [extracellular space] <=> Estriol c [periplasm]

484. estrone 3-glucosiduronic acid diffusion extracellular to periplasm
   estrone 3-glucosiduronic acid [extracellular space] <=> estrone 3-glucosiduronic acid [periplasm]

485. Glucuronate transport in via proton symport Estrone-3-glucuronide, periplasmatic
   estrone 3-glucosiduronic acid [periplasm] + H+ [periplasm] => estrone 3-glucosiduronic acid [cytosol] + H+ [cytosol]

486. estrone diffusion extracellular to periplasm
   Estrone cytosol [extracellular space] <=> Estrone cytosol [periplasm]

487. beta-glucuronidase reaction product export estrone, periplasmatic
   Estrone cytosol [cytosol] => Estrone cytosol [periplasm]

488. etha[c] diffusion extracellular to periplasm
   Ethanolamine [extracellular space] <=> Ethanolamine [periplasm]

489. Ethanolamine transport in via proton symport, periplasmatic
   Ethanolamine [periplasm] + H+ [periplasm] => Ethanolamine [cytosol] + H+ [cytosol]

490. ethanesulfonate diffusion extracellular to periplasm
   ethanesulfonate [extracellular space] <=> ethanesulfonate [periplasm]

491. ethanesulfonate transport via ABC system, periplasmatic
   ATP [cytosol] + ethanesulfonate [periplasm] + H2O [cytosol] => ADP [cytosol] + ethanesulfonate [cytosol] + H+ [cytosol] + phosphate [cytosol]

492. ethanol diffusion extracellular to periplasm
   Ethanol [extracellular space] <=> Ethanol [periplasm]

493. ethanol reversible transport via proton symport, periplasmatic
   Ethanol [periplasm] + H+ [periplasm] <=> Ethanol [cytosol] + H+ [cytosol]

494. Ezetimibe Glucuronide diffusion extracellular to periplasm
   Ezetimibe Glucuronide [extracellular space] <=> Ezetimibe Glucuronide [periplasm]

495. Glucuronate transport in via proton symport Ezetimibe Glucuronide, periplasmatic
   Ezetimibe Glucuronide [periplasm] + H+ [periplasm] => Ezetimibe Glucuronide [cytosol] + H+ [cytosol]

496. beta-glucuronidase reaction product export Ezetimibe, periplasmatic
   Ezetimibe [cytosol] => Ezetimibe [periplasm]

497. Ezetimibe diffusion extracellular to periplasm
   Ezetimibe [extracellular space] <=> Ezetimibe [periplasm]

498. formaldehyde diffusion extracellular to periplasm
   formaldehyde [extracellular space] <=> formaldehyde [periplasm]

499. Free Diffusion, periplasmatic
   formaldehyde [periplasm] <=> formaldehyde [cytosol]

500. 5-Fluorocytosine diffusion extracellular to periplasm
   5-Fluorocytosine [extracellular space] <=> 5-Fluorocytosine [periplasm]

501. 5-fluorocytosine transport via Faciliated Diffusion, periplasmatic
   5-Fluorocytosine [periplasm] <=> 5-Fluorocytosine [cytosol]

502. Fe2+ diffusion extracellular to periplasm
   Fe2+ [extracellular space] <=> Fe2+ [periplasm]

503. iron (II) transport via ABC system, periplasmatic
   ATP [cytosol] + Fe2+ [periplasm] + H2O [cytosol] => ADP [cytosol] + Fe2+ [cytosol] + H+ [cytosol] + phosphate [cytosol]

504. Fe3+ diffusion extracellular to periplasm
   Fe3+ [extracellular space] <=> Fe3+ [periplasm]

505. iron (III) transport via ABC system, periplasmatic, EC 3.6.3.30
   ATP [cytosol] + Fe3+ [periplasm] + H2O [cytosol] => ADP [cytosol] + Fe3+ [cytosol] + H+ [cytosol] + phosphate [cytosol]

506. iron III transport, periplasmatic
   Fe3+ [periplasm] => Fe3+ [cytosol]

507. Ferrichrome diffusion extracellular to periplasm
   Ferrichrome [extracellular space] <=> Ferrichrome [periplasm]

508. Ferrichrome transport via ABC module, periplasmatic, EC 3.6.3.34
   ATP [cytosol] + Ferrichrome [periplasm] + H2O [cytosol] => ADP [cytosol] + Ferrichrome [cytosol] + H+ [cytosol] + phosphate [cytosol]

509. Folate secretion, periplasmatic
   Folate [cytosol] => Folate [periplasm]

510. Folate diffusion extracellular to periplasm
   Folate [extracellular space] <=> Folate [periplasm]

511. Formate diffusion extracellular to periplasm
   Formate [extracellular space] <=> Formate [periplasm]

512. formate transport in via proton symport, periplasmatic
   Formate [periplasm] + H+ [periplasm] <=> Formate [cytosol] + H+ [cytosol]

513. D-Fructuronate diffusion extracellular to periplasm
   D-Fructuronate [extracellular space] <=> D-Fructuronate [periplasm]

514. D-fructuronate transport via proton symport, reversible, periplasmatic
   D-Fructuronate [periplasm] + H+ [periplasm] <=> D-Fructuronate [cytosol] + H+ [cytosol]

515. D-Fructose diffusion extracellular to periplasm
   D-Fructose [extracellular space] <=> D-Fructose [periplasm]

516. D-fructose transport via PEP:Pyr PTS, periplasmatic
   D-Fructose [periplasm] + Phosphoenolpyruvate [cytosol] => D-Fructose 1-phosphate [cytosol] + Pyruvate [cytosol]

517. L-Fucose 1-phosphate diffusion extracellular to periplasm
   L-Fucose 1-phosphate [extracellular space] <=> L-Fucose 1-phosphate [periplasm]

518. Fucose 1-phosphate transport via phosphate antiport, periplasmatic
   L-Fucose 1-phosphate [periplasm] + 2 phosphate [cytosol] <=> L-Fucose 1-phosphate [cytosol] + 2 phosphate [periplasm]

519. Fumarate diffusion extracellular to periplasm
   Fumarate [extracellular space] <=> Fumarate [periplasm]

520. Fumarate transport via proton symport (2 H), periplasmatic
   Fumarate [periplasm] + 2 H+ [periplasm] => Fumarate [cytosol] + 2 H+ [cytosol]

521. Fumarate transport via diffusion, periplasmatic
   Fumarate [cytosol] <=> Fumarate [periplasm]

522. fumarate irreversible transport via symport, periplasmatic
   Fumarate [periplasm] + H+ [periplasm] => Fumarate [cytosol] + H+ [cytosol]

523. fluvstatin-glucuronide diffusion extracellular to periplasm
   fluvstatin-glucuronide [extracellular space] <=> fluvstatin-glucuronide [periplasm]

524. Glucuronate transport in via proton symport fluvstatin-glucuronide, periplasmatic
   fluvstatin-glucuronide [periplasm] + H+ [periplasm] => fluvstatin-glucuronide [cytosol] + H+ [cytosol]

525. des-isopropyl-dihydro-fluvastatin-tetranor-glucuronide diffusion extracellular to periplasm
   des-isopropyl-dihydro-fluvastatin-tetranor-glucuronide [extracellular space] <=> des-isopropyl-dihydro-fluvastatin-tetranor-glucuronide [periplasm]

526. Glucuronate transport in via proton symport des-isopropyl-dihydro-fluvastatin-tetranor-glucuronide, periplasmatic
   des-isopropyl-dihydro-fluvastatin-tetranor-glucuronide [periplasm] + H+ [periplasm] => des-isopropyl-dihydro-fluvastatin-tetranor-glucuronide [cytosol] + H+ [cytosol]

527. beta-glucuronidase reaction product export des-isopropyl-dihydro-fluvastatin-tetranor, periplasmatic
   des-isopropyl-dihydro-fluvastatin-tetranor [cytosol] => des-isopropyl-dihydro-fluvastatin-tetranor [periplasm]

528. des-isopropyl-dihydro-fluvastatin-tetranor diffusion extracellular to periplasm
   des-isopropyl-dihydro-fluvastatin-tetranor [extracellular space] <=> des-isopropyl-dihydro-fluvastatin-tetranor [periplasm]

529. beta-glucuronidase reaction product export fluvastatin, periplasmatic
   fluvastatin [cytosol] => fluvastatin [periplasm]

530. fluvastatin diffusion extracellular to periplasm
   fluvastatin [extracellular space] <=> fluvastatin [periplasm]

531. D-Glucose 6-phosphate diffusion extracellular to periplasm
   D-Glucose 6-phosphate [extracellular space] <=> D-Glucose 6-phosphate [periplasm]

532. Glucose-6-phosphate transport via phosphate antiport, periplasmatic
   D-Glucose 6-phosphate [periplasm] + 2 phosphate [cytosol] => D-Glucose 6-phosphate [cytosol] + 2 phosphate [periplasm]

533. D-Galactonate diffusion extracellular to periplasm
   D-Galactonate [extracellular space] <=> D-Galactonate [periplasm]

534. D-galactonate transport via proton symport, reversible, periplasmatic
   D-Galactonate [periplasm] + H+ [periplasm] <=> D-Galactonate [cytosol] + H+ [cytosol]

535. D-Galactarate diffusion extracellular to periplasm
   D-Galactarate [extracellular space] <=> D-Galactarate [periplasm]

536. galactarate transport in via proton symport, periplasmatic
   D-Galactarate [periplasm] + H+ [periplasm] <=> D-Galactarate [cytosol] + H+ [cytosol]

537. galactitol diffusion extracellular to periplasm
   galactitol [extracellular space] <=> galactitol [periplasm]

538. Galactitol transport via PEP:Pyr PTS, periplasmatic
   galactitol [periplasm] + Phosphoenolpyruvate [cytosol] => Galactitol 1-phosphate [cytosol] + Pyruvate [cytosol]

539. galacturonate transport in via proton symport, periplasmatic
   D-Galacturonate [cytosol] + H+ [cytosol] <=> D-Galacturonate [periplasm] + H+ [periplasm]

540. D-Galacturonate diffusion extracellular to periplasm
   D-Galacturonate [extracellular space] <=> D-Galacturonate [periplasm]

541. D-Galactose diffusion extracellular to periplasm
   D-Galactose [extracellular space] <=> D-Galactose [periplasm]

542. D-galactose transport via ABC system, periplasmatic, EC 3.6.3.17
   ATP [cytosol] + D-Galactose [periplasm] + H2O [cytosol] => ADP [cytosol] + D-Galactose [cytosol] + H+ [cytosol] + phosphate [cytosol]

543. Galactose Transport (Uniport), periplasmatic
   D-Galactose [periplasm] <=> D-Galactose [cytosol]

544. D-Galactose Transport via Proton Symport, periplasmatic
   D-Galactose [periplasm] + 2 H+ [periplasm] => D-Galactose [cytosol] + 2 H+ [cytosol]

545. D-Glucosamine diffusion extracellular to periplasm
   D-Glucosamine [extracellular space] <=> D-Glucosamine [periplasm]

546. D-glucosamine transport via PEP:Pyr PTS, periplasmatic
   D-Glucosamine [periplasm] + Phosphoenolpyruvate [cytosol] => D-Glucosamine 6-phosphate [cytosol] + Pyruvate [cytosol]

547. gamma-butyrobetaine transport, periplasmatic
   gamma-butyrobetaine [cytosol] => gamma-butyrobetaine [periplasm]

548. Glycocholate diffusion extracellular to periplasm
   glycocholate [extracellular space] <=> glycocholate [periplasm]

549. glucuronide-conjugate of 3-methoxy-acetaminophen diffusion extracellular to periplasm
   glucuronide-conjugate of 3-methoxy-acetaminophen [extracellular space] <=> glucuronide-conjugate of 3-methoxy-acetaminophen [periplasm]

550. Glucuronate transport in via proton symport glucuronide-conjugate of 3-methoxy-acetaminophen, periplasmatic
   glucuronide-conjugate of 3-methoxy-acetaminophen [periplasm] + H+ [periplasm] => glucuronide-conjugate of 3-methoxy-acetaminophen [cytosol] + H+ [cytosol]

551. D-gluconate diffusion extracellular to periplasm
   D-gluconate [extracellular space] <=> D-gluconate [periplasm]

552. D-gluconate transport via proton symport, reversible, periplasmatic
   D-gluconate [periplasm] + H+ [periplasm] <=> D-gluconate [cytosol] + H+ [cytosol]

553. D-glucarate(2-) diffusion extracellular to periplasm
   D-glucarate(2-) [extracellular space] <=> D-glucarate(2-) [periplasm]

554. glucarate transport in via proton symport, periplasmatic
   D-glucarate(2-) [periplasm] + H+ [periplasm] <=> D-glucarate(2-) [cytosol] + H+ [cytosol]

555. D-glucuronate diffusion extracellular to periplasm
   D-glucuronate [extracellular space] <=> D-glucuronate [periplasm]

556. glucuronate transport in via proton symport, periplasmatic
   D-glucuronate [periplasm] + H+ [periplasm] <=> D-glucuronate [cytosol] + H+ [cytosol]

557. D-glucose diffusion extracellular to periplasm
   D-glucose [extracellular space] <=> D-glucose [periplasm]

558. D-glucose transport via ABC system, periplasmatic, EC 3.6.3.17
   ATP [cytosol] + D-glucose [periplasm] + H2O [cytosol] => ADP [cytosol] + D-glucose [cytosol] + H+ [cytosol] + phosphate [cytosol]

559. D-glucose transport via PEP:Pyr PTS, periplasmatic
   D-glucose [periplasm] + Phosphoenolpyruvate [cytosol] => D-Glucose 6-phosphate [cytosol] + Pyruvate [cytosol]

560. D-glucose transport in via proton symport, periplasmatic
   D-glucose [periplasm] + H+ [periplasm] => D-glucose [cytosol] + H+ [cytosol]

561. L-glutamine diffusion extracellular to periplasm
   L-glutamine [extracellular space] <=> L-glutamine [periplasm]

562. L-glutamine transport via ABC system, periplasmatic, EC 3.6.3.21
   ATP [cytosol] + L-glutamine [periplasm] + H2O [cytosol] => ADP [cytosol] + L-glutamine [cytosol] + H+ [cytosol] + phosphate [cytosol]

563. L-glutamine reversible transport via proton symport, periplasmatic
   L-glutamine [periplasm] + H+ [periplasm] <=> L-glutamine [cytosol] + H+ [cytosol]

564. Galantamine Glucuronide diffusion extracellular to periplasm
   Galantamine Glucuronide [extracellular space] <=> Galantamine Glucuronide [periplasm]

565. Glucuronate transport in via proton symport Galantamine Glucuronide, periplasmatic
   Galantamine Glucuronide [periplasm] + H+ [periplasm] => Galantamine Glucuronide [cytosol] + H+ [cytosol]

566. beta-glucuronidase reaction product export Galantamine, periplasmatic
   Galantamine [cytosol] => Galantamine [periplasm]

567. Galantamine diffusion extracellular to periplasm
   Galantamine [extracellular space] <=> Galantamine [periplasm]

568. L-glutamate diffusion extracellular to periplasm
   L-glutamate [extracellular space] <=> L-glutamate [periplasm]

569. L-glutamate transport via ABC system, periplasmatic, EC 3.6.3.21
   ATP [cytosol] + L-glutamate [periplasm] + H2O [cytosol] => ADP [cytosol] + L-glutamate [cytosol] + H+ [cytosol] + phosphate [cytosol]

570. L-glutamate transport in via proton symport, periplasmatic
   L-glutamate [periplasm] + H+ [periplasm] => L-glutamate [cytosol] + H+ [cytosol]

571. Major Facilitator (Mfs) Tcdb:2.A.18.6.3, periplasmatic
   L-glutamate [periplasm] + Sodium [periplasm] => L-glutamate [cytosol] + Sodium [cytosol]

572. Glycyl-L-asparagine diffusion extracellular to periplasm
   Glycyl-L-asparagine [extracellular space] <=> Glycyl-L-asparagine [periplasm]

573. Glycyl-L-asparagine transport via ABC system, periplasmatic
   ATP [cytosol] + Glycyl-L-asparagine [periplasm] + H2O [cytosol] => ADP [cytosol] + Glycyl-L-asparagine [cytosol] + H+ [cytosol] + phosphate [cytosol]

574. Glycyl-L-aspartate diffusion extracellular to periplasm
   Glycyl-L-aspartate [extracellular space] <=> Glycyl-L-aspartate [periplasm]

575. Glycyl-L-aspartate transport via ABC system, periplasmatic
   ATP [cytosol] + Glycyl-L-aspartate [periplasm] + H2O [cytosol] => ADP [cytosol] + Glycyl-L-aspartate [cytosol] + H+ [cytosol] + phosphate [cytosol]

576. glycine betaine diffusion extracellular to periplasm
   glycine betaine [extracellular space] <=> glycine betaine [periplasm]

577. Glycine betaine transport via ABC system, periplasmatic
   ATP [cytosol] + glycine betaine [periplasm] + H2O [cytosol] => ADP [cytosol] + glycine betaine [cytosol] + H+ [cytosol] + phosphate [cytosol]

578. Glycine betaine transport via proton symport, reversible, periplasmatic
   glycine betaine [periplasm] + H+ [periplasm] <=> glycine betaine [cytosol] + H+ [cytosol]

579. Glycerol 3-phosphate diffusion extracellular to periplasm
   Glycerol 3-phosphate [extracellular space] <=> Glycerol 3-phosphate [periplasm]

580. sn-Glycerol 3-phosphate transport via ABC system, periplasmatic, EC 3.6.3.20
   ATP [cytosol] + Glycerol 3-phosphate [periplasm] + H2O [cytosol] => ADP [cytosol] + Glycerol 3-phosphate [cytosol] + H+ [cytosol] + phosphate [cytosol]

581. glycerol-3-phosphate transport in via proton symport irreversible, periplasmatic
   Glycerol 3-phosphate [periplasm] + H+ [periplasm] => Glycerol 3-phosphate [cytosol] + H+ [cytosol]

582. glycolate diffusion extracellular to periplasm
   glycolate [extracellular space] <=> glycolate [periplasm]

583. glycolate transport via proton symport, reversible, periplasmatic
   glycolate [periplasm] + H+ [periplasm] <=> glycolate [cytosol] + H+ [cytosol]

584. Gly-Cys diffusion extracellular to periplasm
   Gly-Cys [extracellular space] <=> Gly-Cys [periplasm]

585. Gly-Cys ABC transporter, periplasmatic
   ATP [cytosol] + Gly-Cys [periplasm] + H2O [cytosol] => ADP [cytosol] + Gly-Cys [cytosol] + H+ [cytosol] + phosphate [cytosol]

586. Glycerol diffusion extracellular to periplasm
   Glycerol [extracellular space] <=> Glycerol [periplasm]

587. Glycerol Transport via Channel, periplasmatic
   Glycerol [cytosol] <=> Glycerol [periplasm]

588. Glycyl-L-glutamine diffusion extracellular to periplasm
   Glycyl-L-glutamine [extracellular space] <=> Glycyl-L-glutamine [periplasm]

589. Glycyl-L-glutamine transport via ABC system, periplasmatic
   ATP [cytosol] + Glycyl-L-glutamine [periplasm] + H2O [cytosol] => ADP [cytosol] + Glycyl-L-glutamine [cytosol] + H+ [cytosol] + phosphate [cytosol]

590. Glycyl-L-glutamate diffusion extracellular to periplasm
   Glycyl-L-glutamate [extracellular space] <=> Glycyl-L-glutamate [periplasm]

591. Glycyl-L-glutamate transport via ABC system, periplasmatic
   ATP [cytosol] + Glycyl-L-glutamate [periplasm] + H2O [cytosol] => ADP [cytosol] + Glycyl-L-glutamate [cytosol] + H+ [cytosol] + phosphate [cytosol]

592. Glycylleucine diffusion extracellular to periplasm
   Glycylleucine [extracellular space] <=> Glycylleucine [periplasm]

593. Transport of Glycylleucine by the Apical Pept1 Amino Acid Transporters, periplasmatic
   Glycylleucine [periplasm] + H+ [periplasm] => Glycylleucine [cytosol] + H+ [cytosol]

594. Glycyl-L-methionine diffusion extracellular to periplasm
   Glycyl-L-methionine [extracellular space] <=> Glycyl-L-methionine [periplasm]

595. Glycyl-L-methionine transport via ABC system, periplasmatic
   ATP [cytosol] + Glycyl-L-methionine [periplasm] + H2O [cytosol] => ADP [cytosol] + Glycyl-L-methionine [cytosol] + H+ [cytosol] + phosphate [cytosol]

596. Glycylphenylalanine diffusion extracellular to periplasm
   Glycylphenylalanine [extracellular space] <=> Glycylphenylalanine [periplasm]

597. Glycyl-L-phenylalanine transport via ABC system, periplasmatic
   ATP [cytosol] + Glycylphenylalanine [periplasm] + H2O [cytosol] => ADP [cytosol] + Glycylphenylalanine [cytosol] + H+ [cytosol] + phosphate [cytosol]

598. Glycylproline diffusion extracellular to periplasm
   Glycylproline [extracellular space] <=> Glycylproline [periplasm]

599. Glycyl-L-proline transport via ABC system, periplasmatic
   ATP [cytosol] + Glycylproline [periplasm] + H2O [cytosol] => ADP [cytosol] + Glycylproline [cytosol] + H+ [cytosol] + phosphate [cytosol]

600. Glycyl-L-tyrosine diffusion extracellular to periplasm
   Glycyl-L-tyrosine [extracellular space] <=> Glycyl-L-tyrosine [periplasm]

601. Glycyl-L-tyrosine transport via ABC system, periplasmatic
   ATP [cytosol] + Glycyl-L-tyrosine [periplasm] + H2O [cytosol] => ADP [cytosol] + Glycyl-L-tyrosine [cytosol] + H+ [cytosol] + phosphate [cytosol]

602. Glycine diffusion extracellular to periplasm
   Glycine [extracellular space] <=> Glycine [periplasm]

603. Glycine Reversible Transport via Proton Symport, periplasmatic
   Glycine [periplasm] + H+ [periplasm] <=> Glycine [cytosol] + H+ [cytosol]

604. Gemfibrozil 1-O-Beta-Glucuronide diffusion extracellular to periplasm
   Gemfibrozil 1-O-Beta-Glucuronide [extracellular space] <=> Gemfibrozil 1-O-Beta-Glucuronide [periplasm]

605. Glucuronate transport in via proton symport Gemfibrozil 1-O-Beta-Glucuronide, periplasmatic
   Gemfibrozil 1-O-Beta-Glucuronide [periplasm] + H+ [periplasm] => Gemfibrozil 1-O-Beta-Glucuronide [cytosol] + H+ [cytosol]

606. M3 Glucuronide diffusion extracellular to periplasm
   M3 Glucuronide [extracellular space] <=> M3 Glucuronide [periplasm]

607. Glucuronate transport in via proton symport M3 Glucuronide, periplasmatic
   M3 Glucuronide [periplasm] + H+ [periplasm] => M3 Glucuronide [cytosol] + H+ [cytosol]

608. beta-glucuronidase reaction product export Gemfibrozil M3 (Benzoic Acid Metabolite), periplasmatic
   Gemfibrozil M3 (Benzoic Acid Metabolite) [cytosol] => Gemfibrozil M3 (Benzoic Acid Metabolite) [periplasm]

609. Gemfibrozil M3 (Benzoic Acid Metabolite) diffusion extracellular to periplasm
   Gemfibrozil M3 (Benzoic Acid Metabolite) [extracellular space] <=> Gemfibrozil M3 (Benzoic Acid Metabolite) [periplasm]

610. M2 Glucuronide diffusion extracellular to periplasm
   M2 Glucuronide [extracellular space] <=> M2 Glucuronide [periplasm]

611. Glucuronate transport in via proton symport M2 Glucuronide, periplasmatic
   M2 Glucuronide [periplasm] + H+ [periplasm] => M2 Glucuronide [cytosol] + H+ [cytosol]

612. beta-glucuronidase reaction product export Gemfibrozil M2 (Benzyl Alcohol Metabolite), periplasmatic
   Gemfibrozil M2 (Benzyl Alcohol Metabolite) [cytosol] => Gemfibrozil M2 (Benzyl Alcohol Metabolite) [periplasm]

613. Gemfibrozil M2 (Benzyl Alcohol Metabolite) diffusion extracellular to periplasm
   Gemfibrozil M2 (Benzyl Alcohol Metabolite) [extracellular space] <=> Gemfibrozil M2 (Benzyl Alcohol Metabolite) [periplasm]

614. M1 Glucuronide diffusion extracellular to periplasm
   M1 Glucuronide [extracellular space] <=> M1 Glucuronide [periplasm]

615. Glucuronate transport in via proton symport M1 Glucuronide, periplasmatic
   M1 Glucuronide [periplasm] + H+ [periplasm] => M1 Glucuronide [cytosol] + H+ [cytosol]

616. beta-glucuronidase reaction product export Gemfibrozil M1 (4-Ring Hydroxylated Metabolite), periplasmatic
   Gemfibrozil M1 (4-Ring Hydroxylated Metabolite) [cytosol] => Gemfibrozil M1 (4-Ring Hydroxylated Metabolite) [periplasm]

617. Gemfibrozil M1 (4-Ring Hydroxylated Metabolite) diffusion extracellular to periplasm
   Gemfibrozil M1 (4-Ring Hydroxylated Metabolite) [extracellular space] <=> Gemfibrozil M1 (4-Ring Hydroxylated Metabolite) [periplasm]

618. beta-glucuronidase reaction product export Gemfibrozil, periplasmatic
   Gemfibrozil [cytosol] => Gemfibrozil [periplasm]

619. Gemfibrozil diffusion extracellular to periplasm
   Gemfibrozil [extracellular space] <=> Gemfibrozil [periplasm]

620. Guanosine diffusion extracellular to periplasm
   Guanosine [extracellular space] <=> Guanosine [periplasm]

621. Guanosine Transport in via Proton Symport Reversible, periplasmatic
   Guanosine [periplasm] + H+ [periplasm] <=> Guanosine [cytosol] + H+ [cytosol]

622. glucuronide-thiomethyl-acetaminophen conjugate diffusion extracellular to periplasm
   glucuronide-thiomethyl-acetaminophen conjugate [extracellular space] <=> glucuronide-thiomethyl-acetaminophen conjugate [periplasm]

623. Glucuronate transport in via proton symport glucuronide-thiomethyl-acetaminophen conjugate, periplasmatic
   glucuronide-thiomethyl-acetaminophen conjugate [periplasm] + H+ [periplasm] => glucuronide-thiomethyl-acetaminophen conjugate [cytosol] + H+ [cytosol]

624. Water diffusion extracellular to periplasm
   H2O [extracellular space] <=> H2O [periplasm]

625. H2O Transport via Diffusion, periplasmatic
   H2O [periplasm] <=> H2O [cytosol]

626. hydrogen transport, periplasmatic
   Hydrogen [cytosol] <=> Hydrogen [periplasm]

627. Hydrogen diffusion extracellular to periplasm
   Hydrogen [extracellular space] <=> Hydrogen [periplasm]

628. Hexadecanoate (n-C16:0) diffusion extracellular to periplasm
   Hexadecanoate (n-C16:0) [extracellular space] <=> Hexadecanoate (n-C16:0) [periplasm]

629. Hexadecanoate transport via proton symport, periplasmatic
   H+ [periplasm] + Hexadecanoate (n-C16:0) [periplasm] => H+ [cytosol] + Hexadecanoate (n-C16:0) [cytosol]

630. hexanesulfonate diffusion extracellular to periplasm
   hexanesulfonate [extracellular space] <=> hexanesulfonate [periplasm]

631. hexanesulfonate transport via ABC system, periplasmatic
   ATP [cytosol] + H2O [cytosol] + hexanesulfonate [periplasm] => ADP [cytosol] + H+ [cytosol] + hexanesulfonate [cytosol] + phosphate [cytosol]

632. Mercury (Hg+2) ABC transporter, periplasmatic
   ATP [cytosol] + H2O [cytosol] + Hg2+ [cytosol] => ADP [cytosol] + H+ [cytosol] + Hg2+ [periplasm] + phosphate [cytosol]

633. Hg2+ diffusion extracellular to periplasm
   Hg2+ [extracellular space] <=> Hg2+ [periplasm]

634. L-histidine diffusion extracellular to periplasm
   L-histidine [extracellular space] <=> L-histidine [periplasm]

635. Transport of L-Histidine by Y+ Transporter, periplasmatic
   L-histidine [cytosol] <=> L-histidine [periplasm]

636. L-histidine transport via ABC system, periplasmatic, EC 3.6.3.21
   ATP [cytosol] + H2O [cytosol] + L-histidine [periplasm] => ADP [cytosol] + H+ [cytosol] + L-histidine [cytosol] + phosphate [cytosol]

637. L histidine transport in via proton symport, periplasmatic
   H+ [periplasm] + L-histidine [periplasm] => H+ [cytosol] + L-histidine [cytosol]

638. Hesperetin 3,7-Diglucuronide diffusion extracellular to periplasm
   Hesperetin 3,7-Diglucuronide [extracellular space] <=> Hesperetin 3,7-Diglucuronide [periplasm]

639. Glucuronate transport in via proton symport Hesperetin 3 7-Diglucuronide, periplasmatic
   H+ [periplasm] + Hesperetin 3,7-Diglucuronide [periplasm] => H+ [cytosol] + Hesperetin 3,7-Diglucuronide [cytosol]

640. Hesperetin 3-O-Glucuronide 7-Sulfate diffusion extracellular to periplasm
   Hesperetin 3-O-Glucuronide 7-Sulfate [extracellular space] <=> Hesperetin 3-O-Glucuronide 7-Sulfate [periplasm]

641. Glucuronate transport in via proton symport Hesperetin 3-O-Glucuronide 7-Sulfate, periplasmatic
   H+ [periplasm] + Hesperetin 3-O-Glucuronide 7-Sulfate [periplasm] => H+ [cytosol] + Hesperetin 3-O-Glucuronide 7-Sulfate [cytosol]

642. Hesperetin 3-O-Glucuronide (Aglycone Of Hesperidin) diffusion extracellular to periplasm
   Hesperetin 3-O-Glucuronide (Aglycone Of Hesperidin) [extracellular space] <=> Hesperetin 3-O-Glucuronide (Aglycone Of Hesperidin) [periplasm]

643. Glucuronate transport in via proton symport Hesperetin 3-O-Glucuronide (Aglycone Of Hesperidin), periplasmatic
   H+ [periplasm] + Hesperetin 3-O-Glucuronide (Aglycone Of Hesperidin) [periplasm] => H+ [cytosol] + Hesperetin 3-O-Glucuronide (Aglycone Of Hesperidin) [cytosol]

644. beta-glucuronidase reaction product export Hesperetin 3-O-Glucuronide (Aglycone Of Hesperidin), periplasmatic
   Hesperetin 3-O-Glucuronide (Aglycone Of Hesperidin) [cytosol] => Hesperetin 3-O-Glucuronide (Aglycone Of Hesperidin) [periplasm]

645. beta-glucuronidase reaction product export Hesperetin 3-O-Sulfate, periplasmatic
   Hesperetin 3-O-Sulfate [cytosol] => Hesperetin 3-O-Sulfate [periplasm]

646. Hesperetin 3-O-Sulfate diffusion extracellular to periplasm
   Hesperetin 3-O-Sulfate [extracellular space] <=> Hesperetin 3-O-Sulfate [periplasm]

647. Hesperetin 7-O-Glucuronide 3-Sulfate diffusion extracellular to periplasm
   Hesperetin 7-O-Glucuronide 3-Sulfate [extracellular space] <=> Hesperetin 7-O-Glucuronide 3-Sulfate [periplasm]

648. Glucuronate transport in via proton symport Hesperetin 7-O-Glucuronide 3-Sulfate, periplasmatic
   H+ [periplasm] + Hesperetin 7-O-Glucuronide 3-Sulfate [periplasm] => H+ [cytosol] + Hesperetin 7-O-Glucuronide 3-Sulfate [cytosol]

649. Hesperetin 7-O-Glucuronide (Aglycone Of Hesperidin) diffusion extracellular to periplasm
   Hesperetin 7-O-Glucuronide (Aglycone Of Hesperidin) [extracellular space] <=> Hesperetin 7-O-Glucuronide (Aglycone Of Hesperidin) [periplasm]

650. Glucuronate transport in via proton symport Hesperetin 7-O-Glucuronide (Aglycone Of Hesperidin), periplasmatic
   H+ [periplasm] + Hesperetin 7-O-Glucuronide (Aglycone Of Hesperidin) [periplasm] => H+ [cytosol] + Hesperetin 7-O-Glucuronide (Aglycone Of Hesperidin) [cytosol]

651. beta-glucuronidase reaction product export Hesperetin 7-O-Glucuronide (Aglycone Of Hesperidin), periplasmatic
   Hesperetin 7-O-Glucuronide (Aglycone Of Hesperidin) [cytosol] => Hesperetin 7-O-Glucuronide (Aglycone Of Hesperidin) [periplasm]

652. beta-glucuronidase reaction product export Hesperetin 7-O-Sulfate, periplasmatic
   Hesperetin 7-O-Sulfate [cytosol] => Hesperetin 7-O-Sulfate [periplasm]

653. Hesperetin 7-O-Sulfate diffusion extracellular to periplasm
   Hesperetin 7-O-Sulfate [extracellular space] <=> Hesperetin 7-O-Sulfate [periplasm]

654. beta-glucuronidase reaction product export Hesperetin, periplasmatic
   Hesperetin [cytosol] => Hesperetin [periplasm]

655. Hesperetin diffusion extracellular to periplasm
   Hesperetin [extracellular space] <=> Hesperetin [periplasm]

656. Hypoxanthine diffusion extracellular to periplasm
   Hypoxanthine [extracellular space] <=> Hypoxanthine [periplasm]

657. Hypoxanthine transport irreversible, periplasmatic
   Hypoxanthine [periplasm] => Hypoxanthine [cytosol]

658. proton diffusion extracellular to periplasm
   H+ [extracellular space] <=> H+ [periplasm]

659. ibuprofen acyl glucuronide diffusion extracellular to periplasm
   ibuprofen acyl glucuronide [extracellular space] <=> ibuprofen acyl glucuronide [periplasm]

660. Glucuronate transport in via proton symport ibuprofen acyl glucuronide, periplasmatic
   H+ [periplasm] + ibuprofen acyl glucuronide [periplasm] => H+ [cytosol] + ibuprofen acyl glucuronide [cytosol]

661. beta-glucuronidase reaction product export ibuprofen-S, periplasmatic
   ibuprofen-S [cytosol] => ibuprofen-S [periplasm]

662. ibuprofen-S diffusion extracellular to periplasm
   ibuprofen-S [extracellular space] <=> ibuprofen-S [periplasm]

663. L-Idonate diffusion extracellular to periplasm
   L-Idonate [extracellular space] <=> L-Idonate [periplasm]

664. L-idonate transport via proton symport, reversible, periplasmatic, EC 3.6.3
   H+ [periplasm] + L-Idonate [periplasm] <=> H+ [cytosol] + L-Idonate [cytosol]

665. L-isoleucine diffusion extracellular to periplasm
   L-isoleucine [extracellular space] <=> L-isoleucine [periplasm]

666. L-isoleucine transport via ABC system, periplasmatic
   ATP [cytosol] + H2O [cytosol] + L-isoleucine [periplasm] => ADP [cytosol] + H+ [cytosol] + L-isoleucine [cytosol] + phosphate [cytosol]

667. L-isoleucine reversible transport via proton symport, periplasmatic
   H+ [periplasm] + L-isoleucine [periplasm] <=> H+ [cytosol] + L-isoleucine [cytosol]

668. Indomethacin Glucuronide diffusion extracellular to periplasm
   Indomethacin Glucuronide [extracellular space] <=> Indomethacin Glucuronide [periplasm]

669. Glucuronate transport in via proton symport Indomethacin Glucuronide, periplasmatic
   H+ [periplasm] + Indomethacin Glucuronide [periplasm] => H+ [cytosol] + Indomethacin Glucuronide [cytosol]

670. beta-glucuronidase reaction product export Indomethacin, periplasmatic
   Indomethacin [cytosol] => Indomethacin [periplasm]

671. Indomethacin diffusion extracellular to periplasm
   Indomethacin [extracellular space] <=> Indomethacin [periplasm]

672. indole-3-acetate diffusion extracellular to periplasm
   indole-3-acetate [extracellular space] <=> indole-3-acetate [periplasm]

673. Indole-3-acetate transport in via proton symport reversible, periplasmatic
   H+ [periplasm] + indole-3-acetate [periplasm] <=> H+ [cytosol] + indole-3-acetate [cytosol]

674. Indole diffusion extracellular to periplasm
   Indole [extracellular space] <=> Indole [periplasm]

675. Indole transport via proton symport, reversible, periplasmatic
   H+ [periplasm] + Indole [periplasm] <=> H+ [cytosol] + Indole [cytosol]

676. Inosine diffusion extracellular to periplasm
   Inosine [extracellular space] <=> Inosine [periplasm]

677. Inosine Transport in via Proton Symport, Reversible, periplasmatic
   H+ [periplasm] + Inosine [periplasm] <=> H+ [cytosol] + Inosine [cytosol]

678. Indanyl Glucuronide M1 diffusion extracellular to periplasm
   Indanyl Glucuronide M1 [extracellular space] <=> Indanyl Glucuronide M1 [periplasm]

679. Glucuronate transport in via proton symport Indanyl Glucuronide M1, periplasmatic
   H+ [periplasm] + Indanyl Glucuronide M1 [periplasm] => H+ [cytosol] + Indanyl Glucuronide M1 [cytosol]

680. beta-glucuronidase reaction product export Indinavir, periplasmatic
   Indinavir [cytosol] => Indinavir [periplasm]

681. Indinavir diffusion extracellular to periplasm
   Indinavir [extracellular space] <=> Indinavir [periplasm]

682. Isethionic acid diffusion extracellular to periplasm
   Isethionic acid [extracellular space] <=> Isethionic acid [periplasm]

683. isethionate transport via ABC system, periplasmatic
   ATP [cytosol] + H2O [cytosol] + Isethionic acid [periplasm] => ADP [cytosol] + H+ [cytosol] + Isethionic acid [cytosol] + phosphate [cytosol]

684. Isoniazid diffusion extracellular to periplasm
   Isoniazid [extracellular space] <=> Isoniazid [periplasm]

685. Isoniazid permease, periplasmatic
   Isoniazid [periplasm] <=> Isoniazid [cytosol]

686. Isosorbide 5-Mononitrate 2-Beta-D-Glucuronide diffusion extracellular to periplasm
   Isosorbide 5-Mononitrate 2-Beta-D-Glucuronide [extracellular space] <=> Isosorbide 5-Mononitrate 2-Beta-D-Glucuronide [periplasm]

687. Glucuronate transport in via proton symport Isosorbide 5-Mononitrate 2-Beta-D-Glucuronide, periplasmatic
   H+ [periplasm] + Isosorbide 5-Mononitrate 2-Beta-D-Glucuronide [periplasm] => H+ [cytosol] + Isosorbide 5-Mononitrate 2-Beta-D-Glucuronide [cytosol]

688. beta-glucuronidase reaction product export Isosorbide 5-Mononitrate, periplasmatic
   Isosorbide 5-Mononitrate [cytosol] => Isosorbide 5-Mononitrate [periplasm]